Cardiolipin Biosynthesis CL(20:3(11Z,14Z,17Z)/20:2(11Z,14Z)/18:4(6Z,9Z,12Z,15Z)/20:2(11Z,14Z)) (SMP0246884)

Organism: Homo sapiens
Category: Metabolite Pathway / Metabolic

Reactions among these elements:
1. Dihydroxyacetone phosphate + NADH => Glycerol 3-phosphate + NAD; catalysed by Glycerol-3-phosphate dehydrogenase [NAD(+)], cytoplasmic (GPD1)

Proteins:
Glycerol-3-phosphate dehydrogenase [NAD(+)], cytoplasmic (GPD1, P21695); 1-Acyl-sn-glycerol-3-phosphate acyltransferase epsilon (AGPAT5, Q9NUQ2); Phosphatidate cytidylyltransferase 2 (CDS2, O95674); CDP-diacylglycerol--glycerol-3-phosphate 3-phosphatidyltransferase, mitochondrial (PGS1, Q32NB8); Phosphatidylglycerophosphatase and protein-tyrosine phosphatase 1 (PTPMT1, Q8WUK0); Cardiolipin synthase (CRLS1, Q9UJA2); Glycerol-3-phosphate acyltransferase

Genes in the diagram:
GPAM

Metabolites:
Coenzyme A; Cytidine monophosphate; Cytidine triphosphate; Dihydroxyacetone phosphate; Eicosadienoyl-CoA; Eicosatrienoyl-CoA; Glycerol 3-phosphate; Hydrogen Ion; NAD; NADH; PG(16:0/16:0); Phosphate; Pyrophosphate; Water

Summary:
Cardiolipin (CL) is an important component of the inner mitochondrial membrane where it constitutes about 20% of the total lipid composition. It is essential for the optimal function of numerous enzymes that are involved in mitochondrial energy metabolism (Wikipedia). Cardiolipin biosynthesis occurs mainly in the mitochondria, but there also exists an alternative synthesis route for CDP-diacylglycerol that takes place in the endoplasmic reticulum. This second route may supplement this pathway. All membrane-localized enzymes are coloured dark green in the image. First, dihydroxyacetone phosphate (or glycerone phosphate) from glycolysis is used by the cytosolic enzyme glycerol-3-phosphate dehydrogenase [NAD(+)] to synthesize sn-glycerol 3-phosphate. Second, the mitochondrial outer membrane enzyme glycerol-3-phosphate acyltransferase esterifies an acyl-group to the sn-1 position of sn-glycerol 3-phosphate to form 1-acyl-sn-glycerol 3-phosphate (lysophosphatidic acid or LPA). Third, the enzyme 1-acyl-sn-glycerol-3-phosphate acyltransferase converts LPA into phosphatidic acid (PA or 1,2-diacyl-sn-glycerol 3-phosphate) by esterifying an acyl-group to the sn-2 position of the glycerol backbone. PA is then transferred to the inner mitochondrial membrane to continue cardiolipin synthesis. Fourth, magnesium-dependent phosphatidate cytidylyltransferase catalyzes the conversion of PA into CDP-diacylglycerol. Fifth, CDP-diacylglycerol--glycerol-3-phosphate 3-phosphatidyltransferase synthesizes phosphatidylglycerophosphate (PGP). Sixth, phosphatidylglycerophosphatase and protein-tyrosine phosphatase dephosphorylates PGP to form phosphatidylglycerol (PG). Last, cardiolipin synthase catalyzes the synthesis of cardiolipin by transferring a phosphatidyl group from a second CDP-diacylglycerol to PG. It requires a divalent metal cation cofactor.

References:
PMID 16678169, PMID 21173190, PMID 22409430, PMID 16460752, PMID 24549054, PMID 7772607, PMID 14702039, PMID 17974005